A KEGG organism pathway
Organism: Nostoc sp. UHCC 0702 (Prokaryotes > Bacteria > Cyanobacteriota > Nostoc)
Genes are placed on KEGG's reference pathway by orthology. The organism may not use every step.
Only part of this genome's gene assignments is listed here.

Reactions:
Enzyme N6-(dihydrolipoyl)lysine => Enzyme N6-(lipoyl)lysine. Enzyme N6-(dihydrolipoyl)lysine + NAD+ <=> Enzyme N6-(lipoyl)lysine + NADH + H+ (R07618, EC 1.8.1.4). Catalysed by dihydrolipoyl dehydrogenase: lpdA (JYQ62_32275).
L-Leucine <=> 4-Methyl-2-oxopentanoate. L-Leucine + H2O + NAD+ <=> 4-Methyl-2-oxopentanoate + Ammonia + NADH + H+ (R01088, EC 1.4.1.9). Catalysed by leucine dehydrogenase: scyB (JYQ62_22610).
L-Valine <=> 3-Methyl-2-oxobutanoic acid. L-Valine + H2O + NAD+ <=> 3-Methyl-2-oxobutanoic acid + Ammonia + NADH + H+ (R01434, EC 1.4.1.9). Catalysed by leucine dehydrogenase: scyB.

Name of this pathway: Valine, leucine and isoleucine degradation - Nostoc sp. UHCC 0702
KEGG pathway nosu00280
Class: Metabolism > Amino acid metabolism
